bin.4.permissive (franciscozorrilla/metaGEM): Glutamate metabolism
Organism: an organism or community that the file does not name
3 reactions and 3 genes.
The model file names no subsystems; reactions are grouped by the subsystem or pathway that their identifiers have in BiGG, VMH, KEGG or MetaCyc, so a group may be only a fragment of its pathway.

1. Glutamine synthetase, EC 6.3.1.2
   ATP + L-Glutamate + Ammonium => ADP + L-Glutamine + H+ + Phosphate  (cytosol)
   Genes: NODE_112_length_4080_cov_4_512795

2. Glutamate synthase (NADPH), EC 1.4.1.13
   2-Oxoglutarate + L-Glutamine + H+ + NADPH => 2 L-Glutamate + NADP+  (cytosol)
   Genes: NODE_5_length_61201_cov_4_865012

3. Glutamate dehydrogenase (NADP), EC 1.4.1.4
   L-Glutamate + H2O + NADP+ <=> 2-Oxoglutarate + H+ + NADPH + Ammonium  (cytosol)
   Genes: NODE_63_length_14562_cov_5_486317

Genes: NODE_112_length_4080_cov_4_512795, NODE_63_length_14562_cov_5_486317, NODE_5_length_61201_cov_4_865012